One subsystem of allOutput (diCenzo-GC/S_meliloti_pSymA_swapping), a genome-scale metabolic model of an organism or community that the file does not name: 14 reactions and 9 genes.
The model file names no subsystems; reactions are grouped by the subsystem or pathway that their identifiers have in BiGG, VMH, KEGG or MetaCyc, so a group may be only a fragment of its pathway.

1. L-Tyrosine:2-oxoglutarate aminotransferase, EC 2.6.1.1, 2.6.1.5, 2.6.1.57
   2-Oxoglutarate + L-Tyrosine <-> L-Glutamate + p-hydroxyphenylpyruvate  (cytosol)
   Genes: smc00385 or (smc00385)

2. 4-Hydroxyphenylpyruvate:oxygen oxidoreductase, EC 1.13.11.27
   O2 + p-hydroxyphenylpyruvate -> CO2 + Homogentisate  (cytosol)
   Genes: (smc03211 or Annotation_Ak83.CDS.9727) or (smc03211)

3. chorismate pyruvate-lyase (4-hydroxybenzoate-forming), EC 4.1.3.40
   Chorismate -> Pyruvate + 4-Hydroxybenzoate  (cytosol)
   Genes: unknown gene

4. Hydroxybenzoate octaprenyltransferase, EC 2.5.1.-, 2.5.1.39
   4-Hydroxybenzoate + Farnesylfarnesylgeraniol -> PPi + 3-Octaprenyl-4-hydroxybenzoate  (cytosol)
   Genes: smc00988 or (smc00988)

5. Octaprenyl-hydroxybenzoate decarboxylase, EC 4.1.1.-
   H+ + 3-Octaprenyl-4-hydroxybenzoate -> CO2 + 2-Octaprenylphenol  (cytosol)
   Genes: (Annotation_Ak83.CDS.9513) or (Annotation_Ak83.CDS.9512)

6. rxn03394, EC 1.14.13.-
   NADPH + H+ + O2 + 2-Octaprenylphenol -> NADP + H2O + 2-Octaprenyl-6-hydroxyphenol  (cytosol)
   Genes: smc01156 or (smc01156)

7. 2-octaprenyl-6-hydroxyphenol methylase, EC 2.1.1.222
   S-Adenosyl-L-methionine + 2-Octaprenyl-6-hydroxyphenol -> H+ + S-Adenosyl-homocysteine + 2-Octaprenyl-6-methoxyphenol  (cytosol)
   Genes: smc02440 or (smc02440)

8. Chorismate hydroxymutase, EC 5.4.4.2, 5.4.99.6
   Chorismate -> Isochorismate  (cytosol)
   Genes: unknown gene

9. O-succinylbenzoate-CoA synthase, EC 4.2.1.113
   SHCHC -> H2O + Succinylbenzoate  (cytosol)
   Genes: unknown gene

10. O-Succinylbenzoate:CoA ligase (AMP-forming), EC 6.2.1.26
   CoA + H+ + ATP + Succinylbenzoate -> PPi + AMP + Succinylbenzoyl-CoA  (cytosol)
   Genes: unknown gene

11. rxn03397_c0, EC 2.1.1.201
   S-Adenosyl-L-methionine + 2-Octaprenyl-6-methoxy-1,4-benzoquinone -> H+ + S-Adenosyl-homocysteine + 2-Octaprenyl-3-methyl-6-methoxy-1,4-benzoquinone  (cytosol)
   Genes: smc01155 or (smc01155)

12. 2-Octaprenyl-3-methyl-6-methoxy-1,4-benzoquinone ,NADPH2:oxygen, EC 1.14.13.-
   NADPH + O2 + 2-Octaprenyl-3-methyl-6-methoxy-1,4-benzoquinone -> NADP + H2O + 2-Octaprenyl-3-methyl-5-hydroxy-6-methoxy-1,4-benzoquinone  (cytosol)
   Genes: unknown gene

13. 3-demethylubiquinone-9 3-o-methyltransferase, EC 2.1.1.64
   S-Adenosyl-L-methionine + 2-Octaprenyl-3-methyl-5-hydroxy-6-methoxy-1,4-benzoquinone -> Ubiquinone-8 + S-Adenosyl-homocysteine  (cytosol)
   Genes: smc02440 or (smc02440)

14. rxn04674, EC 2.1.1.163
   S-Adenosyl-L-methionine + Demethylphylloquinone -> H+ + S-Adenosyl-homocysteine + Vitamin K1  (cytosol)
   Genes: smc01155 or (smc01155)

Genes: smc00385, smc03211, Annotation_Ak83.CDS.9727, Annotation_Ak83.CDS.9513, Annotation_Ak83.CDS.9512, smc01156, smc02440, smc01155, smc00988

Subsystem: Ubiquinone and other terpenoid-quinone biosynthesis